Starch and sucrose metabolism - Listeria monocytogenes FSL R2-561
KEGG pathway lmg00500
Organism: Listeria monocytogenes FSL R2-561 (Prokaryotes > Bacteria > Bacilli > Listeria)
Derived from the reference map by orthology, which does not show that the pathway is active here.
Class: Metabolism > Carbohydrate metabolism

## Reactions
- D-Glucose 1-phosphate => UDP-glucose. UTP + D-Glucose 1-phosphate <=> Diphosphate + UDP-glucose (R00289, EC 2.7.7.9). Catalysed by UTP--glucose-1-phosphate uridylyltransferase: LMKG_01842.
- D-Glucose 1-phosphate <=> D-Glucose 6-phosphate (R08639, EC 5.4.2.2). Catalysed by phosphoglucomutase: LMKG_02563.
- D-Glucose => D-Glucose 6-phosphate. ATP + D-Glucose <=> ADP + D-Glucose 6-phosphate (R00299, EC 2.7.1.2). Catalysed by glucokinase: LMKG_00880.
- beta-D-Glucose 1-phosphate <=> D-Glucose 6-phosphate (R11310, EC 5.4.2.6). Catalysed by beta-phosphoglucomutase: LMKG_01999.
- D-Glucose 6-phosphate <=> D-Fructose 6-phosphate (R00771, EC 5.3.1.9). Catalysed by glucose-6-phosphate isomerase: LMKG_03048.
- alpha,alpha'-Trehalose 6-phosphate => D-Glucose + D-Glucose 6-phosphate. H2O + alpha,alpha'-Trehalose 6-phosphate <=> D-Glucose + D-Glucose 6-phosphate (R00837, EC 3.2.1.93). Catalysed by trehalose-6-phosphate hydrolase: LMKG_02433, LMKG_00969.
- alpha,alpha-Trehalose => alpha,alpha'-Trehalose 6-phosphate. alpha,alpha-Trehalose + Protein N(pi)-phospho-L-histidine <=> alpha,alpha'-Trehalose 6-phosphate + Protein histidine (R02780, EC 2.7.1.201). Catalysed by sugar PTS system EIIA component: LMKG_01907; trehalose PTS system EIIBC or EIIBCA component: LMKG_00968.
- Cellobiose => D-Glucose. Cellobiose + H2O <=> 2 D-Glucose (R00306, EC 3.2.1.21). Catalysed by beta-glucosidase: LMKG_02053, LMKG_02624; beta-glucosidase: LMKG_01540.
- Cellobiose => 6-Phospho-beta-D-glucosyl-(1,4)-D-glucose. Protein N(pi)-phospho-L-histidine + Cellobiose <=> Protein histidine + 6-Phospho-beta-D-glucosyl-(1,4)-D-glucose (R11172, EC 2.7.1.205). Catalysed by cellobiose PTS system EIIA component: LMKG_01616, LMKG_02375, LMKG_02072, LMKG_02054, LMKG_02158, LMKG_00047, LMKG_02420, LMKG_02634; cellobiose PTS system EIIB component: LMKG_01618, LMKG_02377, LMKG_01825, LMKG_02075, LMKG_02052, LMKG_03041, LMKG_02160, LMKG_02419, LMKG_02633, LMKG_01538; cellobiose PTS system EIIC component: LMKG_02295, LMKG_01619, LMKG_02130, LMKG_02390, LMKG_02376, LMKG_02074, LMKG_02051, LMKG_02159, LMKG_02418, LMKG_01539.
- 6-Phospho-beta-D-glucosyl-(1,4)-D-glucose => D-Glucose 6-phosphate + D-Glucose. 6-Phospho-beta-D-glucosyl-(1,4)-D-glucose + H2O <=> D-Glucose + D-Glucose 6-phosphate (R00839, EC 3.2.1.86). Catalysed by 6-phospho-beta-glucosidase: LMKG_01360, LMKG_01375; 6-phospho-beta-glucosidase: LMKG_02314, LMKG_03153, LMKG_01652, LMKG_01663, LMKG_02076, LMKG_01320, LMKG_01138, LMKG_02374, LMKG_02066.
- Cellodextrin => Cellobiose + D-Glucose. Cellodextrin + (n-2) H2O <=> (n-2) D-Glucose + Cellobiose (R02887, EC 3.2.1.21). Catalysed by beta-glucosidase: LMKG_02053, LMKG_02624; beta-glucosidase: LMKG_01540.
- Starch <=> Dextrin + Maltose (R02112, EC 3.2.1.133). Catalysed by cyclomaltodextrinase / maltogenic alpha-amylase / neopullulanase: LMKG_00190.
- Maltose => D-Glucose. Maltose + H2O <=> 2 D-Glucose (R00028, EC 3.2.1.20). Catalysed by alpha-glucosidase: LMKG_02792.
- Maltose => D-Glucose + beta-D-Glucose 1-phosphate. Maltose + Orthophosphate <=> D-Glucose + beta-D-Glucose 1-phosphate (R01555, EC 2.4.1.8). Catalysed by maltose phosphorylase: LMKG_00195.
- Maltose => Maltose 6'-phosphate. Protein N(pi)-phospho-L-histidine + Maltose <=> Protein histidine + Maltose 6'-phosphate (R04111, EC 2.7.1.208). Catalysed by sugar PTS system EIIA component: LMKG_01907.
- Dextrin => D-Glucose. Dextrin + H2O <=> D-Glucose + Dextrin (R01791, EC 3.2.1.10). Catalysed by oligo-1,6-glucosidase: LMKG_02791.
- Cyclomaltodextrin => Maltodextrin. Cyclomaltodextrin + H2O <=> Maltodextrin (R03122, EC 3.2.1.54). Catalysed by cyclomaltodextrinase / maltogenic alpha-amylase / neopullulanase: LMKG_00190.
- Maltodextrin => Maltose. Maltodextrin + H2O <=> Maltose (R11262, EC 3.2.1.133). Catalysed by cyclomaltodextrinase / maltogenic alpha-amylase / neopullulanase: LMKG_00190.
- Sucrose => D-Glucose + D-Fructose. Sucrose + H2O <=> D-Fructose + D-Glucose (R00801, EC 3.2.1.10, 3.2.1.20). Catalysed by oligo-1,6-glucosidase: LMKG_02791; alpha-glucosidase: LMKG_02792.
- D-Fructose => D-Fructose 6-phosphate. ATP + D-Fructose <=> ADP + D-Fructose 6-phosphate (R00760, EC 2.7.1.4). Catalysed by fructokinase: LMKG_01059.
- Isomaltose => D-Glucose. Isomaltose + H2O <=> alpha-D-Glucose + D-Glucose (R01718, EC 3.2.1.10). Catalysed by oligo-1,6-glucosidase: LMKG_02791.
- beta-D-Glucoside => D-Glucose. beta-D-Glucoside + H2O <=> D-Glucose + ROH (R03527, EC 3.2.1.21). Catalysed by beta-glucosidase: LMKG_02053, LMKG_02624; beta-glucosidase: LMKG_01540.

## Compounds on the reference map, across all species
UDP-glucose; D-Glucose; D-Fructose 6-phosphate; Sucrose; D-Glucose 6-phosphate; D-Fructose; D-Glucose 1-phosphate; Cellobiose; Maltose; Isomaltose; Starch; Dextran; GDP-glucose; ADP-glucose; CDP-glucose; beta-D-Glucose 1-phosphate; alpha,alpha'-Trehalose 6-phosphate; Amylose; Dextrin; Cellulose; beta-D-Glucoside; 1,3-beta-D-Glucan; Cyclomaltodextrin; alpha,alpha-Trehalose; alpha-D-Glucose 1,6-bisphosphate; Levanbiose; Cellodextrin; Maltodextrin; Sucrose 6'-phosphate; Maltose 6'-phosphate; (2,1-beta-D-Fructosyl)n; 6-Phospho-beta-D-glucosyl-(1,4)-D-glucose; 3-Ketosucrose; Levan; 1-alpha-D-[(1->4)-alpha-D-Glucosyl](n-1)-alpha-D-glucopyranoside; Sucrose 6-phosphate; alpha-Maltose 1-phosphate

## Related pathways
- Glycolysis / Gluconeogenesis; Amino sugar and nucleotide sugar metabolism
